Arginine and Proline Metabolism in Caldibacillus thermoamylovorans
Subsystem of Bacillus_thermoamylovorans (opencobra/cobratoolbox), a genome-scale metabolic model of Caldibacillus thermoamylovorans. It holds 28 reactions and 25 genes.

1. 1-Pyrroline-4-hydroxy-2-carboxylate aminohydrolase (decyclizing) (1P4H2CBXLAH)
   H2O + H+ + 1-Pyrroline-4-hydroxy-2-carboxylate <-> Ammonium + 2,5-Dioxopentanoate  (cytosol)
   Genes: g.239847.CDS.2482

2. N-acetylornithine carbamoyltransferase (ACOCT)
   Carbamoyl phosphate + N(2)-acetyl-L-ornithine -> phosphate + N-Acetyl-L-citrulline  (cytosol)
   Genes: g.239847.CDS.3324 or g.239847.CDS.55 or g.239847.CDS.3302

3. acetylornithine transaminase (ACOTA), EC 2.6.1.11
   2-Oxoglutarate + N(2)-acetyl-L-ornithine <-> L-glutamate(1-) + 2-acetamido-5-oxopentanoate  (cytosol)
   Genes: g.239847.CDS.504

4. glutamate 5-kinase (GLU5K), EC 2.7.2.11
   L-glutamate(1-) + ATP -> ADP + L-Glutamate 5-phosphate  (cytosol)
   Genes: g.239847.CDS.1591

5. Glutamate-5-semialdehyde dehydrogenase, reversible (G5SDr)
   H+ + NADPH + L-Glutamate 5-phosphate <-> NADP+ + phosphate + L-Glutamate 5-semialdehyde  (cytosol)
   Genes: g.239847.CDS.1773

6. ornithine transacetylase (ORNTAC), EC 2.3.1.35
   L-glutamate(1-) + N(2)-acetyl-L-ornithine <-> N-acetyl-L-glutamate(2-) + Ornithine  (cytosol)
   Genes: g.239847.CDS.994

7. acetylglutamate kinase (ACGK), EC 2.7.2.8
   ATP + N-acetyl-L-glutamate(2-) -> ADP + N-acetyl-L-gamma-glutamyl phosphate(3-)  (cytosol)
   Genes: g.239847.CDS.40 or g.239847.CDS.40

8. putative succinylornthine synthesis (hypothetical reaction) (HYPSUCORNS)
   Ornithine + Succinate -> H2O + N2-Succinyl-L-ornithine  (cytosol)

9. N-succinyl-L-ornithine transcarbamylase (SUCORNTC)
   Carbamoyl phosphate + N2-Succinyl-L-ornithine -> phosphate + N-succinyl-L-citrulline  (cytosol)

10. N-succinyl-L-citrulline desuccinylase (spontaneous) (SUCCITRDSs)
   H2O + N-succinyl-L-citrulline -> H+ + L-citrulline + Succinate  (cytosol)

11. ornithine cyclodeaminase (ORNCD), EC 4.3.1.12
   Ornithine -> Ammonium + L-proline  (cytosol)
   Genes: g.239847.CDS.2868

12. L-ProlineNADP+ 5-oxidoreductase (P5CRyr)
   NADP+ + L-proline <-> 2 H+ + NADPH + 1-Pyrroline-5-carboxylate  (cytosol)
   Genes: g.239847.CDS.3483

13. L-ProlineNAD+ 5-oxidoreductase (PRO1x), EC 1.5.1.2, 1.5.99.8
   NAD+ + L-proline -> 2 H+ + NADH + 1-Pyrroline-5-carboxylate  (cytosol)
   Genes: g.239847.CDS.3483

14. Proline dehydrogenase (PROD2), EC 1.5.-.-, 1.5.99.8
   FAD + L-proline -> H+ + FADH2 + 1-Pyrroline-5-carboxylate  (cytosol)
   Genes: g.239847.CDS.3299

15. ornithine transaminase (ORNTA), EC 2.6.1.13
   2-Oxoglutarate + Ornithine -> L-glutamate(1-) + L-Glutamate 5-semialdehyde  (cytosol)
   Genes: g.239847.CDS.2648

16. Adenosylmethionine decarboxylase (ADMDCr)
   H+ + S-Adenosyl-L-methionine <-> CO2 + S-Adenosylmethioninamine  (cytosol)
   Genes: g.239847.CDS.2062

17. allophanate hydrolase (ALPHNH), EC 3.5.1.54
   H2O + 3 H+ + Allophanate -> 2 Ammonium + 2 CO2  (cytosol)
   Genes: g.239847.CDS.3370 and g.239847.CDS.3013

18. amidase (AMID), EC 3.5.1.4
   H2O + 4-Guanidinobutanamide -> Ammonium + 4-Guanidinobutanoate  (cytosol)
   Genes: g.239847.CDS.3443

19. amidase (AMID2), EC 3.5.1.11, 3.5.1.4
   H2O + 2-Phenylacetamide -> Ammonium + phenylacetate  (cytosol)
   Genes: g.239847.CDS.3443

20. amidase (AMID4), EC 3.5.1.4
   H2O + Acetamide -> Ammonium + acetate  (cytosol)
   Genes: g.239847.CDS.3443

21. amidase (AMID5), EC 3.5.1.4
   H2O + Acrylamide -> Ammonium + acrylate  (cytosol)
   Genes: g.239847.CDS.3443

22. arginine decarboxylase (ARGDC), EC 4.1.1.19
   H+ + L-argininium(1+) -> CO2 + agmatinium(2+)  (cytosol)
   Genes: g.239847.CDS.1718

23. agmatinase (AGMT), EC 3.5.3.11
   H2O + agmatinium(2+) -> Putrescine + Urea  (cytosol)
   Genes: g.239847.CDS.1571

24. L-erythro-4-Hydroxyglutamate:2-oxoglutarate aminotransferase (EHGLAT), EC 2.6.1.23
   2-Oxoglutarate + erythro-4-hydroxy-L-glutamate(1-) -> L-glutamate(1-) + 4-hydroxy-2-oxoglutarate(2-)  (cytosol)
   Genes: g.239847.CDS.3255 or g.239847.CDS.2937 or g.239847.CDS.2597 or g.239847.CDS.2973

25. gamma-glutamyl-gamma aminobutyric acid dehydrogenase (GGGABADr), EC 1.2.1.-
   H2O + NADP+ + gamma-glutamyl-gamma-butyraldehyde <-> 2 H+ + NADPH + gamma-glutamyl-gamma aminobutyric acid  (cytosol)
   Genes: g.239847.CDS.1474

26. Gamma-glutamyl-gamma aminobutyric acid dehydrogenase, NAD (GGGABARr)
   H2O + NAD+ + gamma-glutamyl-gamma-butyraldehyde <-> 2 H+ + NADH + gamma-glutamyl-gamma aminobutyric acid  (cytosol)
   Genes: g.239847.CDS.1474

27. methylthioadenosine nucleosidase (MTAN), EC 3.2.2.16, 3.2.2.9
   H2O + 5-Methylthioadenosine -> Adenine + 5-Methylthio-D-ribose  (cytosol)
   Genes: g.239847.CDS.2563 and g.239847.CDS.2563

28. Proline dehydrogenase (trans-4-Hydroxy-L-proline) (PROD3)
   FAD + trans-4-hydroxy-L-proline <-> H+ + FADH2 + L-1-Pyrroline-3-hydroxy-5-carboxylate  (cytosol)
   Genes: g.239847.CDS.3299

Genes: g.239847.CDS.2482, g.239847.CDS.40, g.239847.CDS.3324, g.239847.CDS.55, g.239847.CDS.3302, g.239847.CDS.504, g.239847.CDS.2062, g.239847.CDS.1571, g.239847.CDS.3370, g.239847.CDS.3013, g.239847.CDS.3443, g.239847.CDS.1718, g.239847.CDS.3255, g.239847.CDS.2937, g.239847.CDS.2597, g.239847.CDS.2973, g.239847.CDS.1773, g.239847.CDS.1474, g.239847.CDS.1591, g.239847.CDS.2563, g.239847.CDS.2868, g.239847.CDS.2648, g.239847.CDS.994, g.239847.CDS.3483, g.239847.CDS.3299